SRR9206407.asm1 (Gibbons-Lab/2021_microbiome_course_data), a genome-scale metabolic model of an organism or community that the file does not name: subsystems with one or two reactions
The model file names no subsystems; reactions are grouped by the subsystem or pathway that their identifiers have in BiGG, VMH, KEGG or MetaCyc, so a group may be only a fragment of its pathway.

1 2 Propanediol Catabolism
1. R Propane 1 2 diol dehydratase
   (R)-Propane-1,2-diol -> H2O + Propanal  (cytosol)

Alternate Carbon
1. 1,3-propanediol dehydrogenase
   H+ + L-Lactaldehyde + NADPH <-> 1,3-Propanediol + NADP+  (cytosol)
   Genes: k141_4_11

Pantothenate and CoA biosynthesis
1. 2-dehydropantoate formaldehyde-lyase (3-methyl-2-oxobutanoate-forming), EC 2.1.2.11, 4.1.2.12
   2-Dehydropantoate <-> 3-Methyl-2-oxobutanoate + Formaldehyde  (cytosol)
   Genes: k141_67_22
2. Pantoate---beta-alanine ligase, EC 6.3.2.1
   Beta-Alanine + ATP + (R)-Pantoate -> AMP + H+ + (R)-Pantothenate + Diphosphate  (cytosol)
   Genes: k141_61_146

Ubiquinone and other terpenoid-quinone biosynthesis
1. 2 succinyl 6 hydroxy 2 4 cyclohexadiene 1 carboxylate synthase, EC 2.2.1.9, 2.5.1.64, 4.1.1.71, 4.1.3.-, 4.2.99.20
   2-Oxoglutarate + H+ + Isochorismate <-> 2-Succinyl-6-hydroxy-2,4-cyclohexadiene-1-carboxylate + CO2 + Pyruvate  (cytosol)
   Genes: k141_19_8
2. R05611
   All-trans-Heptaprenyl diphosphate + Isopentenyl diphosphate -> All-trans-Octaprenyl diphosphate + Diphosphate  (cytosol)
   Genes: k141_38_114

Benzoate degradation
1. 3-oxoadipyl-CoA thiolase, EC 2.3.1.16, 2.3.1.174
   CoA + 3-Oxoadipyl-CoA -> Acetyl-CoA + Succinyl-CoA  (cytosol)
2. 4 carboxymuconolactone decarboxylase, EC 4.1.1.44
   4-Carboxymuconolactone + H+ -> 5-Oxo-4,5-dihydrofuran-2-acetate + CO2  (cytosol)
   Genes: k141_27_21

PHB byosynthesis
1. Acetoacetyl CoA reductase, EC 1.1.1.36
   Acetoacetyl-CoA + H+ + NADPH <-> (R)-3-Hydroxybutyryl-CoA + NADP+  (cytosol)
   Genes: k141_53_3

Lipids
1. Acyl CoA dehydrogenase  2 methylbutnoyl CoA, EC 1.3.99.2
   2 2-Methylbutanoyl-CoA + O2 -> 2 Trans-2-Methylbut-2-enoyl-CoA + 2 H2O  (cytosol)
   Genes: k141_31_147
2. B-ketoacyl synthetase (n-C14:0), EC 2.3.1.41
   Acetyl-CoA + 17 H+ + 6 Malonyl CoA + 12 NADPH -> 6 CO2 + 7 CoA + 5 H2O + 12 NADP+ + Tetradecanoate (n-C14:0)  (cytosol)
   Genes: (k141_22_132 and k141_29_52 and k141_53_3 and k141_9_130) or (k141_22_132 and k141_29_52 and k141_49_12 and k141_53_3 and k141_61_216 and k141_9_130)

Alternate Carbon, Butanediol Metabolism
1. Acetoin dehydrogenase
   R Acetoin + CoA + NAD+ -> Acetaldehyde + Acetyl-CoA + H+ + NADH  (cytosol)
   Genes: k141_38_26

aminophosphonate metabolism
1. 2 aminoethylphosphonate pyruvate transaminase, EC 2.6.1.37
   2-Aminoethylphosphonate + Pyruvate -> Phosphonoacetaldehyde + L-Alanine + H+  (cytosol)
   Genes: k141_66_136
2. Phosphonoacetaldehyde hydrolase, EC 3.11.1.1
   Phosphonoacetaldehyde + H2O -> Acetaldehyde + Phosphate  (cytosol)
   Genes: k141_66_135 or k141_66_136 or k141_66_45

Phosphonate and phosphinate metabolism
1. 2 aminoethylphosphonate pyruvate transaminase
   2-Aminoethylphosphonate + Pyruvate <-> L-Alanine + Phosphonoacetaldehyde + H+  (cytosol)
   Genes: k141_66_136
2. Phosphonoacetaldehyde hydrolase
   H2O + Phosphonoacetaldehyde -> Acetaldehyde + Phosphate  (cytosol)
   Genes: k141_66_135

Coenzymes and prosthetic groups
1. 4 amino 5 hydroxymethyl 2 methylpyrimidine synthetase
   5-amino-1-(5-phospho-D-ribosyl)imidazole + H2O -> 4-Amino-5-hydroxymethyl-2-methylpyrimidine + Glycolaldehyde + 0.5 O2 + Phosphate  (cytosol)
   Genes: k141_58_19
2. Biotin synthase, EC 2.8.1.6
   Dethiobiotin + 2 Sulfur -> Biotin + Hydrogen sulfide  (cytosol)
   Genes: k141_27_41

Amino acid metabolism: Cysteine and Methionine metabolism
1. O-aceytlhomoserine thiol lyase
   O Acetyl L homoserine + Hydrogen sulfide -> Acetate + L-Homocysteine + H+  (cytosol)
   Genes: k141_66_174

Purine metabolism (De novo)
1. Phosphoribosylaminoimidazole carboxylase  ATP dependent
   5-amino-1-(5-phospho-D-ribosyl)imidazole + ATP + CO2 + H2O -> 5-amino-1-(5-phospho-D-ribosyl)imidazole-4-carboxylate + ADP + 2 H+ + Phosphate  (cytosol)
   Genes: k141_50_91
2. Phosphoribosylamine---glycine ligase, EC 6.3.4.13
   ATP + Glycine + 5-Phospho-beta-D-ribosylamine <-> ADP + N1-(5-Phospho-D-ribosyl)glycinamide + H+ + Phosphate  (cytosol)
   Genes: k141_38_105

IMP Biosynthesis
1. Phosphoribosylaminoimidazole carboxylase, EC 4.1.1.21
   5-amino-1-(5-phospho-D-ribosyl)imidazole + CO2 <-> 5-amino-1-(5-phospho-D-ribosyl)imidazole-4-carboxylate + H+  (cytosol)
   Genes: k141_50_91 or (k141_50_91 and k141_67_17)

Glycerolipid metabolism
1. Alcohol dehydrogenase  glycerol  NADP, EC 1.1.1.2, 1.1.1.21, 1.1.1.372, 1.1.1.72
   D-Glyceraldehyde + H+ + NADPH <-> Glycerol + NADP+  (cytosol)
   Genes: k141_22_87 or k141_27_10 or k141_27_12 or k141_59_68
2. Dihydroxyacetone kinase, EC 2.7.1.29
   ATP + Dihydroxyacetone -> ADP + Dihydroxyacetone phosphate + H+  (cytosol)
   Genes: k141_64_11 or k141_64_12

Ubiquinone Biosynthesis
1. S-adenosylmethione:2-demthylmenaquinone methyltransferase (menaquinone 8)
   2-Demethylmenaquinone 8 + S-Adenosyl-L-methionine + H+ -> S-Adenosyl-L-homocysteine + Menaquinol 8  (cytosol)
   Genes: k141_61_206

beta-Alanine metabolism
1. Nalpha-(beta-alanyl)-L-histidine hydrolase IR
   L-Carnosine + H2O -> Beta-Alanine + L-Histidine  (cytosol)
   Genes: k141_24_103
2. B alanine pyruvate aminotransferase, EC 2.6.1.18
   Beta-Alanine + Pyruvate <-> L-Alanine + Malonate semialdehyde  (cytosol)
   Genes: k141_27_41

Sulfur metabolism
1. Adenosine 5'-phosphosulfate reductase;, EC 1.8.4.10
   Adenosine 5'-phosphosulfate + Reduced thioredoxin -> AMP + 2 H+ + Sulfite + Oxidized thioredoxin  (cytosol)
   Genes: k141_16_70 or k141_34_47
2. Metanesulfonate reductase  NADPH2, EC 1.8.2.2
   Methanethiol + 3 H2O + 3 NADP+ <-> 4 H+ + Methanesulfonate + 3 NADPH  (cytosol)

Alanine, aspartate and glutamate metabolism
1. Aspartate 4-decarboxylase, EC 4.1.1.12
   L-Aspartate + H+ -> L-Alanine + CO2  (cytosol)
   Genes: k141_24_13

Cell Envelope Biosynthesis, Cellulose Metabolism
1. Beta glucosidase  periplasmic
   Cellobiose + H2O -> 2 D-Glucose  (periplasm)
   Genes: k141_64_54

Alternate Carbon and Nitrogen source, Nucleotide Metabolism
1. Beta ureidopropionase
   3-Ureidoisobutyrate + H2O + 2 H+ -> L-3-Amino-isobutanoate + CO2 + Ammonium  (cytosol)

ROS Detoxification
1. Catalase, EC 1.11.1.21, 1.11.1.6
   2 Hydrogen peroxide -> 2 H2O + O2  (cytosol)
   Genes: k141_39_71
2. Superoxide dismutase, EC 1.15.1.1
   2 H+ + 2 Superoxide anion -> Hydrogen peroxide + O2  (cytosol)
   Genes: k141_58_14

Other function
1. Choline dehydrogenase  FAD dependent, EC 1.1.99.1
   Choline + FAD -> Betaine aldehyde + FADH2  (cytosol)
   Genes: k141_22_87

Alternate Carbon and Nitrogen source, D Amino acids Metabolism
1. D Amino acid dehydrogenase  D met
   FAD + H2O + D-Methionine -> 2-keto-4-methylthiobutyrate + FADH2 + Ammonium  (cytosol)

Pyrimidine Biosynthesis
1. Dihydoorotic acid dehydrogenase, EC 1.3.1.14
   NADH + Orotate + H+ -> (S)-Dihydroorotate + NAD+  (cytosol)
   Genes: k141_17_3

Methionine Salvage
1. Enolase-phosphatase E1, EC 3.1.3.77
   2,3-diketo-5-methylthio-1-phosphopentane + H2O -> 1,2-Dihydroxy-5-(methylthio)pent-1-en-3-one + Phosphate  (cytosol)

Energy Metabolism
1. Menaquinone:FAD oxidoreductase
   FADH2 + Menaquinone 8 -> FAD + Menaquinol 8  (cytosol)
   Genes: k141_31_146 or (k141_31_145 and k141_31_146)

Methane metabolism
1. Formate dehydrogenase, EC 1.2.1.2
   Formate + NAD+ -> CO2 + NADH  (cytosol)
   Genes: k141_54_55 or k141_70_14

Phosphate and sulfur
1. FMN dependent monooxygenase  taurine
   Flavin mononucleotide reduced C17H21N4O9P + O2 + Taurine -> Aminoacetaldehyde C2H5NO + FMN C17H19N4O9P + H2O + H+ + Sulfite  (cytosol)

Photosynthesis
1. Ferredoxin---NADP+ reductase, EC 1.18.1.2
   2 Reduced ferredoxin + H+ + NADP+ <-> 2 Oxidized ferredoxin + NADPH  (cytosol)
   Genes: k141_68_25
2. Mehler reaction, EC 1.6.3.2
   H+ + NADPH + 0.5 O2 -> H2O + NADP+  (cytosol)
   Genes: k141_61_233

Cholesterol metabolism
1. Farnesyltranstransferase, EC 2.5.1.29
   Farnesyl diphosphate + Isopentenyl diphosphate -> Geranylgeranyl diphosphate + Diphosphate  (cytosol)
   Genes: k141_26_15 or k141_38_114 or k141_66_89

Glucan Metabolism
1. Glucan hydrolysis by beta-1,4- and beta-1,3 glucosidase
   Beta-1,3/1,4-glucan (Barley, n=4, Glc beta1->3,4 Glc) + 3 H2O -> 4 D-Glucose  (cytosol)
   Genes: k141_17_62 or k141_19_54 or k141_61_19
2. Glucan hydrolysis by beta-1,4- and beta-1,3 glucosidase
   Beta-1,3/1,4-glucan (Barley, n=6, Glc beta1->3,4 Glc) + 5 H2O -> 6 D-Glucose  (cytosol)
   Genes: k141_17_62 or k141_19_54 or k141_61_19

Putative Transporters
1. 4-aminobutyrate/glutamate antiport
   4-Aminobutanoate [cytosol] + L-Glutamate [extracellular space] <-> 4-Aminobutanoate [extracellular space] + L-Glutamate [cytosol]
   Genes: k141_56_35

Photorespiration/Glyoxylate Degredation
1. Gylcine dehydrogenase (deamidating)
   Glyoxylate + H+ + NADH + Ammonium -> Glycine + H2O + NAD+  (cytosol)
   Genes: k141_24_44

Calvin cycle/Pentose phosphate pathway
1. Glyoxalase I; Ni-dependent, EC 4.4.1.5
   (R)-S-Lactoylglutathione <-> Reduced glutathione + Methylglyoxal  (cytosol)
   Genes: k141_24_69

Glutathione metabolism
1. Glutathione peridoxase, EC 1.11.1.9
   2 Reduced glutathione + Hydrogen peroxide -> Oxidized glutathione + 2 H2O  (cytosol)
   Genes: k141_29_38 or k141_50_112

Hydrogen production
1. Bidirectional [NiFe] Hydrogenase, EC 1.12.1.3, 1.12.1.5
   H+ + NADPH <-> Hydrogen + NADP+  (cytosol)
   Genes: k141_70_14 and k141_70_15 and k141_70_16

Nitrite metabolism
1. Hydroxylamine reductase, EC 1.7.1.10, 1.7.99.1
   2 H+ + Hydroxylamine + NADH <-> H2O + NAD+ + Ammonium  (cytosol)
   Genes: k141_54_68
2. NTRARz
   Nitrate + Reduced thioredoxin -> H2O + Nitrite + Oxidized thioredoxin  (cytosol)
   Genes: k141_29_38

Teichoic acid biosynthesis
1. Trans-hexaprenyltranstransferase, EC 2.5.1.-
   All trans Hexaprenyl diphosphate + Isopentenyl diphosphate -> All-trans-Heptaprenyl diphosphate + Diphosphate  (cytosol)
   Genes: k141_38_114

Tyrosine metabolism
1. 2-hydroxyhepta-2,4-diene-1,7-dioate isomerase
   2-Hydroxyhepta-2-4-dienedioate <-> 2-Oxohept-3-ene-1,7-dioate  (cytosol)
   Genes: k141_9_37
2. 2-oxo-hept-3-ene-1,7-dioate hydratase, EC 4.2.1.-
   2-Oxohept-3-ene-1,7-dioate + H2O -> 2,4-Dihydroxyhept-2-enedioate  (cytosol)

Sulfite metabolism
1. 3-Mercaptopyruvate:Cyanide Sulfurtransferase
   Mercaptopyruvate + Sulfite -> Pyruvate + Thiosulfate  (cytosol)

Citrate cycle (TCA cycle)
1. Isocitrate dehydrogenase (NAD), EC 1.1.1.286, 1.1.1.41
   Isocitrate + NAD+ <-> 2-Oxoglutarate + CO2 + NADH  (cytosol)
   Genes: k141_66_79

Fatty acid elongation
1. B-ketoacyl synthetase (palmitate, n-C16:0), EC 2.3.1.41, 2.3.1.85
   Acetyl-CoA + 20 H+ + 7 Malonyl CoA + 14 NADPH -> 7 CO2 + 8 CoA + 6 H2O + Hexadecanoate (n-C16:0) + 14 NADP+  (cytosol)
   Genes: (k141_22_132 and k141_9_130) or (k141_22_132 and k141_29_52 and k141_53_3) or (k141_22_132 and k141_29_52 and k141_49_12 and k141_53_3 and k141_61_216 and k141_9_130)

Channel-type facilitator
1. Potassium transport out via proton antiport
   H+ [extracellular space] + Potassium [cytosol] -> H+ [cytosol] + Potassium [extracellular space]
   Genes: k141_10_59
2. Cation Diffusion Facilitator (Cdf) Tcdb:2.A.4.2.3
   Zinc [extracellular space] -> Zinc [cytosol]
   Genes: k141_22_30 or k141_65_147

L-alpha-aminoadipic acid (L-AAA) biosynthesis
1. R00457
   2-Oxoglutarate + L-Lysine <-> L 2 Aminoadipate 6 semialdehyde + L-Glutamate  (cytosol)

Respiratory chain
1. LDH D1
   D-Lactate + Menaquinone 6 -> Menaquinol 6 + Pyruvate  (cytosol)
   Genes: k141_26_100
2. NDH 1
   3 H+ [cytosol] + Menaquinone 6 [cytosol] + NADPH [cytosol] -> 2 H+ [extracellular space] + Menaquinol 6 [cytosol] + NADP+ [cytosol]
   Genes: k141_10_52 and k141_10_53 and k141_10_55 and k141_10_59 and k141_10_60 and k141_10_61 and k141_70_15

Laminarine Metabolism
1. Laminaribiase
   H2O + Laminaribiose -> 2 D-Glucose  (cytosol)
   Genes: k141_17_62 or k141_61_19

Membrane Metabolism
1. MCBTS3
   ATP + (R)-3-Hydroxybutanoate + 2 L-Lysine + 2 NADP+ + 3.5 O2 + Octanoyl-CoA (n-C8:0CoA) + Salicylate + L-Serine -> ADP + Carboxymycobactin T (R=8 carbon, final carbon is carboxyl group) + CO2 + CoA + 5 H2O + 2 H+ + 2 NADPH + Phosphate  (cytosol)
   Genes: k141_29_52 and k141_49_15

Cofactor and Prosthetic Group Biosynthesis, Terpenoid backbone biosynthesis
1. 2-C-methyl-D-erythritol 4-phosphate cytidylyltransferase
   2-C-methyl-D-erythritol 4-phosphate + CTP + H+ -> 4-(cytidine 5'-diphospho)-2-C-methyl-D-erythritol + Diphosphate  (cytosol)
   Genes: k141_7_51

Cell Wall/Membrane/Envelope Metabolism
1. Myo-inositol 1-phosphatase
   H2O + 1D-myo-Inositol 1-phosphate -> Myo-Inositol + Phosphate  (cytosol)
   Genes: k141_50_109
2. UDP-N-acetylglucosamine 1-carboxyvinyltransferase
   Phosphoenolpyruvate + UDP-N-acetyl-D-glucosamine -> Phosphate + UDP-N-acetyl-3-O-(1-carboxyvinyl)-D-glucosamine  (cytosol)
   Genes: k141_66_128

Cofactor biosynthesis: Folate biosynthesis
1. 5, 10 methylenetetrahydrofolate reductase NADPH, EC 1.5.1.20
   2 H+ + 5,10-Methylenetetrahydrofolate + NADPH -> 5-Methyltetrahydrofolate + NADP+  (cytosol)
   Genes: k141_16_89 or k141_48_6

Other
1. Ammomnium proton dissociation
   H+ + Ammonia <-> Ammonium  (cytosol)
   Genes: none (spontaneous)

NO3 transport
1. Nitrate transport, extracellular
   Nitrate [extracellular space] <-> Nitrate [cytosol]

Biomass and maintenance functions
1. Nucleoside-triphosphatase (ATP), EC 3.6.1.15, 3.6.1.3, 3.6.1.5, 3.6.1.8, 3.6.3.1, 3.6.3.10, 3.6.3.11, 3.6.3.12, 3.6.3.14, 3.6.3.15, 3.6.3.16, 3.6.3.17, 3.6.3.18, 3.6.3.19, 3.6.3.2, 3.6.3.20, 3.6.3.21, 3.6.3.22, 3.6.3.23, 3.6.3.24, 3.6.3.25, 3.6.3.26, 3.6.3.27, 3.6.3.28, 3.6.3.29, 3.6.3.3, 3.6.3.30, 3.6.3.31, 3.6.3.32, 3.6.3.33, 3.6.3.34, 3.6.3.35, 3.6.3.36, 3.6.3.37, 3.6.3.38, 3.6.3.39, 3.6.3.4, 3.6.3.40, 3.6.3.41, 3.6.3.42, 3.6.3.43, 3.6.3.44, 3.6.3.46, 3.6.3.47, 3.6.3.48, 3.6.3.49, 3.6.3.5, 3.6.3.50, 3.6.3.51, 3.6.3.52, 3.6.3.53, 3.6.3.54, 3.6.3.6, 3.6.3.7, 3.6.3.8, 3.6.3.9, 3.6.4.1, 3.6.4.10, 3.6.4.11, 3.6.4.12, 3.6.4.13, 3.6.4.2, 3.6.4.3, 3.6.4.4, 3.6.4.5, 3.6.4.6, 3.6.4.7, 3.6.4.8, 3.6.4.9
   ATP + H2O -> ADP + H+ + Phosphate  (cytosol)
   Genes: k141_34_32 or k141_39_38
2. ATP maintenance requirement, EC 3.6.1.15, 3.6.1.3, 3.6.1.5
   ATP + H2O -> ADP + H+ + Phosphate  (cytosol)

Aromatic Acid Breakdown
1. OPET decarboxylase
   5-Carboxy-2-oxohept-3-enedioate + H+ -> 2-Hydroxyhepta-2-4-dienedioate + CO2  (cytosol)
   Genes: k141_9_37

Gluconeogenesis
1. Pyruvate dehydrogenase (lipoamide), EC 1.2.4.1
   H+ + Lipoamide + Pyruvate -> S-Acetyldihydrolipoamide + CO2  (cytosol)
   Genes: k141_24_35
2. Pyruvate dehydrogenase (dihydrolipoamide) reversible, EC 2.3.1.12, 2.3.1.168
   S-Acetyldihydrolipoamide + CoA <-> Acetyl-CoA + Dihydrolipoamide  (cytosol)

Phenylalanine metabolism
1. Phenethylamine oxidase, EC 1.4.3.21, 1.4.3.22, 1.4.3.4, 1.4.3.6
   H2O + O2 + Phenethylamine -> Hydrogen peroxide + Ammonium + Phenylacetaldehyde  (cytosol)

Aromatic Compounds Degradation, Phenylacetyl CoA Catabolom
1. Phenethylamine pqq  oxidoreductase  deaminating
   H2O + Phenethylamine + Pyrroloquinoline-quinone -> Ammonium + Phenylacetaldehyde + Reduced pyrroloquinoline-quinone  (periplasm)
   Genes: k141_54_89

Inorganic polyphosphates metabolism
1. Polyphosphate utilization  GDP dependent
   47 GDP + Polyphosphate 50 -> 47 GTP + Inorganic triphosphate  (cytosol)
   Genes: k141_4_9
2. Polyphosphate kinase  PolyP synthesis
   47 ATP + Inorganic triphosphate <-> 47 ADP + Polyphosphate 50  (cytosol)
   Genes: k141_4_9

CoA Biosynthesis
1. 4'-Phosphopantothenate:L-cysteine ligase, EC 6.3.2.5
   D-4'-Phosphopantothenate + ATP + L-Cysteine -> N-((R)-4-Phosphopantothenoyl)-L-cysteine + AMP + H+ + Diphosphate  (cytosol)
   Genes: k141_59_31

Translation
1. Pseudouridylate synthase
   Alpha-D-Ribose 5-phosphate + Uracil -> H2O + Pseudouridine 5 phosphate  (cytosol)
   Genes: k141_26_31 or k141_32_58

Vitamin B6 metabolism
1. Pyridoxine oxidase, EC 1.1.3.12, 1.4.3.5
   O2 + Pyridoxine -> Hydrogen peroxide + Pyridoxal  (cytosol)
   Genes: k141_24_66
2. Pyridoxine:NADP+ 4-oxidoreductase, EC 1.1.1.65
   H+ + NADPH + Pyridoxal -> NADP+ + Pyridoxine  (cytosol)
   Genes: k141_27_27

Pyridoxine Metabolism
1. Pyridoxal oxidase, EC 1.4.3.5
   2 Hydrogen peroxide + Pyridoxamine -> 2 H2O + Ammonium + 0.5 O2 + Pyridoxal  (cytosol)
   Genes: k141_24_66

Raffinose Metabolism
1. Raffinose hydrolyzing enzyme, EC 3.2.1.26
   H2O + Raffinose -> D-Fructose + Melibiose  (cytosol)
   Genes: k141_31_123

Alternate Carbon source
1. Raffinose hydrolase, EC 3.2.1.26
   H2O + Raffinose -> D-Fructose + Melibiose  (periplasm)
   Genes: k141_31_123

Glycogen and sucrose metabolism
1. Sucrose phosphate synthase, EC 2.4.1.14
   D-Fructose 6-phosphate + UDPglucose -> H+ + Sucrose 6-phosphate + UDP  (cytosol)
   Genes: k141_6_6

FUM transport
1. Succinate:fumarate antiporter
   Fumarate [extracellular space] + Succinate [cytosol] <-> Fumarate [cytosol] + Succinate [extracellular space]
   Genes: k141_13_3

Thiamin Biosynthesis
1. THZSN
   L-Cysteine + 1-deoxy-D-xylulose + L-Tyrosine -> 4-Hydroxy-benzyl alcohol + 4-Methyl-5-(2-hydroxyethyl)-thiazole + CO2 + H2O + 2 H+ + Ammonium + Pyruvate  (cytosol)
   Genes: k141_58_22

Tryptophan metabolism
1. Tryptophan transaminase, EC 2.6.1.27
   2-Oxoglutarate + L-Tryptophan <-> L-Glutamate + Indolepyruvate  (cytosol)
   Genes: k141_14_39 or k141_26_23 or k141_27_16

Aminosugar metabolism
1. UDP-N-acetyl-D-glucosamine 2-epimerase (Hydrolysis), EC 3.2.1.183, 5.1.3.14, 5.1.3.7
   H2O + UDP-N-acetyl-D-glucosamine <-> N-Acetyl-D-mannosamine + H+ + UDP  (cytosol)
   Genes: k141_35_36 or k141_40_10 or k141_67_140 or k141_9_62 or k141_9_64
2. UDP-N-acetylglucosamine 4-epimerase, EC 5.1.3.2, 5.1.3.7
   UDP-N-acetyl-D-glucosamine <-> UDP-N-acetyl-D-galactosamine  (cytosol)
   Genes: k141_35_33 or k141_49_3 or k141_58_61 or k141_9_64